1395589.3 (emmamglass/PATHGENN): Nicotinate and nicotinamide metabolism
Organism: Leptospira interrogans serovar Linhai str. 56609
15 reactions and 19 genes.
The model file names no subsystems; reactions are grouped by the subsystem or pathway that their identifiers have in BiGG, VMH, KEGG or MetaCyc, so a group may be only a fragment of its pathway.
The model names genes by KEGG entries, such as pcay:FRD00_27810. These are probably homologs, not this organism's own genes.

1. Rxnbwi-19.X, EC 2.7.1.23
   ATP + NAD ⇌ NADP + ADP + H+  (cytosol)
   Genes: pcay:FRD00_27810 or afs:AFR_33235

2. Nad(P)(+) Transhydrogenase (B-Specific), EC 1.6.1.1, 1.6.1.2, 1.6.1.3
   NAD + NADPH ⇌ NADH + NADP  (cytosol)
   Genes: lil:LA_0335 or lil:LA_0052 or lil:LA_0334

3. L-Aspartate Oxidase, EC 1.4.3.16
   L-Aspartate + O2 → Iminoaspartate + H2O2  (cytosol)
   Genes: lil:LA_1511

4. Quinolinate Synthase, EC 2.5.1.72
   Glycerone-phosphate + Iminoaspartate → Quinolinate + 2 H2O + Phosphate + H+  (cytosol)
   Genes: saga:M5M_19155 or lis:LIL_13068

5. NAD diphosphatase, EC 3.6.1.22, 3.6.1.9
   H2O + NAD → Nicotinamide ribonucleotide + AMP + 2 H+  (cytosol)
   Genes: rme:Rmet_0810 or pdag:4362423_01603

6. Nicotinamide ribonucleotide phosphohydrolase, EC 3.1.3.5
   H2O + Nicotinamide ribonucleotide ⇌ N-Ribosylnicotinamide + Phosphate  (cytosol)
   Genes: lis:LIL_13198 or pib:BBD41_29180

7. Atp:Nicotinamide-Nucleotide Adenylyltransferase, Nucleus, EC 2.7.7.1, 2.7.7.18
   ATP + Nicotinamide ribonucleotide ⇌ NAD + PPi  (cytosol)
   Genes: lis:LIL_12860 or mfw:mflW37_3950 or vbc:C5Q97_19795

8. Nicotinamide-D-ribonucleotide amidohydrolase, EC 3.5.1.42
   H2O + Nicotinamide ribonucleotide ⇌ NH3 + Nicotinate ribonucleotide  (cytosol)
   Genes: lis:LIL_12233

9. Deamino-NAD+ nucleotidohydrolase, EC 3.6.1.22, 3.6.1.9
   Deamido-NAD + H2O ⇌ Nicotinate ribonucleotide + AMP + 2 H+  (cytosol)
   Genes: rme:Rmet_0810 or pdag:4362423_01603

10. Nicotinate Phosphoribosyltransferase, EC 2.4.2.11
   PPi + Nicotinate ribonucleotide ⇌ Niacin + PRPP  (cytosol)
   Genes: aaxa:NCTC10138_01451

11. nicotinate:cytochrome 6-oxidoreductase (hydroxylating), EC 1.17.2.1
   2 Ferricytochrome + H2O + Niacin ⇌ 2 Ferrocytochrome + 6-Hydroxynicotinate + 2 H+  (cytosol)
   Genes: pts:CUJ90_21645

12. Nicotinate D-ribonucleotide phosphohydrolase, EC 3.1.3.5
   H2O + Nicotinate ribonucleotide → Nicotinate D-ribonucleoside + Phosphate  (cytosol)
   Genes: lis:LIL_13198 or pib:BBD41_29180

13. Atp:Nicotinamide-Nucleotide Adenylyltransferase, Nucleus, EC 2.7.7.1, 2.7.7.18
   ATP + Nicotinate ribonucleotide → PPi + Deamido-NAD  (cytosol)
   Genes: lis:LIL_12860 or mfw:mflW37_3950 or vbc:C5Q97_19795

14. Nad(+) Synthase (Glutamine-Hydrolysing), EC 6.3.5.1
   H2O + ATP + L-Glutamine + Deamido-NAD → NAD + PPi + AMP + L-Glutamate + 2 H+  (cytosol)
   Genes: lis:LIL_12556

15. Nicotinamide D-Ribonucleotide Phosphoribohydrolase, EC 3.2.2.14
   H2O + Nicotinamide ribonucleotide ⇌ H+ + Nicotinamide + alpha-D-Ribose 5-phosphate  (cytosol)